AGORA2 Clostridium massilioamazoniensis ND2: Pyrimidine synthesis
Organism: Clostridium massilioamazoniensis ND2
23 reactions and 21 genes.

1. Carbamoyl-Phosphate Synthase (Glutamine-Hydrolysing) (CBPS), EC 6.3.5.5
   2 ATP + L-glutamine + H2O + Bicarbonate -> 2 ADP + Carbamoyl phosphate + L-glutamate + 2 H+ + phosphate  (cytosol)
   Genes: Clostridium_massilioamazoniensis_ND2.RAST.CDS.3251 and Clostridium_massilioamazoniensis_ND2.RAST.CDS.3252

2. aspartate carbamoyltransferase (ASPCT), EC 2.1.3.2
   L-aspartate + Carbamoyl phosphate -> N-Carbamoyl-L-aspartate + H+ + phosphate  (cytosol)
   Genes: Clostridium_massilioamazoniensis_ND2.RAST.CDS.2277

3. Dihydroorotase (DHORTS), EC 3.5.2.3
   (S)-dihydroorotate + H2O <-> N-Carbamoyl-L-aspartate + H+  (cytosol)
   Genes: Clostridium_massilioamazoniensis_ND2.RAST.CDS.2275

4. CTP Synthase (Glutamine) (CTPS2), EC 6.3.4.2
   ATP + L-glutamine + H2O + UTP -> ADP + CTP + L-glutamate + 2 H+ + phosphate  (cytosol)

5. dihydoorotic acid dehydrogenase (quinone8) (DHORD2), EC 1.3.5.2
   (S)-dihydroorotate + Ubiquinone-8 -> Orotate + Ubiquinol-8  (cytosol)
   Genes: (Clostridium_massilioamazoniensis_ND2.RAST.CDS.2272 or Clostridium_massilioamazoniensis_ND2.RAST.CDS.370) and Clostridium_massilioamazoniensis_ND2.RAST.CDS.2273

6. Orotidine-5-phosphate pyrophosphate phosphoribosyltransferase (OROTPT), EC 2.4.2.10
   Orotate + 5-Phospho-alpha-D-ribose 1-diphosphate -> Orotidine 5-phosphate + Diphosphate  (cytosol)
   Genes: Clostridium_massilioamazoniensis_ND2.RAST.CDS.2271

7. Orotidine-5-Phosphate Decarboxylase (OMPDC), EC 4.1.1.23
   H+ + Orotidine 5-phosphate -> CO2 + UMP  (cytosol)
   Genes: Clostridium_massilioamazoniensis_ND2.RAST.CDS.2274

8. dihydroorotic acid (menaquinone-8) (DHORD5), EC 1.3.5.2
   (S)-dihydroorotate + Menaquinone 8 -> Menaquinol 8 + Orotate  (cytosol)
   Genes: Clostridium_massilioamazoniensis_ND2.RAST.CDS.2273 and (Clostridium_massilioamazoniensis_ND2.RAST.CDS.2272 or Clostridium_massilioamazoniensis_ND2.RAST.CDS.370)

9. Uridine Kinase (ATP:Uridine) (URIK1), EC 2.7.1.213, 2.7.1.48
   ATP + Uridine -> ADP + H+ + UMP  (cytosol)
   Genes: Clostridium_massilioamazoniensis_ND2.RAST.CDS.2380 or (Clostridium_massilioamazoniensis_ND2.RAST.CDS.1524 or Clostridium_massilioamazoniensis_ND2.RAST.CDS.1587)

10. cytidine kinase (dCTP:Cytidine) (URIK10), EC 2.7.1.48
   Cytidine + dCTP -> CMP + dCDP + H+  (cytosol)
   Genes: Clostridium_massilioamazoniensis_ND2.RAST.CDS.2380

11. cytidine kinase (dUTP:Cytidine) (URIK11), EC 2.7.1.48
   Cytidine + dUTP -> CMP + dUDP + H+  (cytosol)
   Genes: Clostridium_massilioamazoniensis_ND2.RAST.CDS.2380

12. cytidine kinase (dATP:Cytidine) (URIK12), EC 2.7.1.48
   Cytidine + dATP -> CMP + dADP + H+  (cytosol)
   Genes: Clostridium_massilioamazoniensis_ND2.RAST.CDS.2380

13. cytidine kinase (dGTP:Cytidine) (URIK13), EC 2.7.1.48
   Cytidine + dGTP -> CMP + dGDP + H+  (cytosol)
   Genes: Clostridium_massilioamazoniensis_ND2.RAST.CDS.2380

14. cytidine kinase (dTTP:Cytidine) (URIK14), EC 2.7.1.48
   Cytidine + dTTP -> CMP + dTDP + H+  (cytosol)
   Genes: Clostridium_massilioamazoniensis_ND2.RAST.CDS.2380

15. uridine kinase (GTP:Uridine) (URIK2), EC 2.7.1.48
   GTP + Uridine -> GDP + H+ + UMP  (cytosol)
   Genes: Clostridium_massilioamazoniensis_ND2.RAST.CDS.2380 or (Clostridium_massilioamazoniensis_ND2.RAST.CDS.1587 or Clostridium_massilioamazoniensis_ND2.RAST.CDS.1524)

16. uridine kinase (ITP:Uridine) (URIK3), EC 2.7.1.48
   ITP(3-) + Uridine -> H+ + IDP(3-) + UMP  (cytosol)
   Genes: Clostridium_massilioamazoniensis_ND2.RAST.CDS.2380 or (Clostridium_massilioamazoniensis_ND2.RAST.CDS.1524 or Clostridium_massilioamazoniensis_ND2.RAST.CDS.1587)

17. uridine kinase (UTP:Uridine) (URIK4), EC 2.7.1.48
   Uridine + UTP -> H+ + UDP + UMP  (cytosol)
   Genes: Clostridium_massilioamazoniensis_ND2.RAST.CDS.2380

18. uridine kinase (dCTP:Uridine) (URIK5), EC 2.7.1.48
   dCTP + Uridine -> dCDP + H+ + UMP  (cytosol)
   Genes: Clostridium_massilioamazoniensis_ND2.RAST.CDS.2380

19. uridine kinase (dUTP:Uridine) (URIK6), EC 2.7.1.48
   dUTP + Uridine -> dUDP + H+ + UMP  (cytosol)
   Genes: Clostridium_massilioamazoniensis_ND2.RAST.CDS.2380

20. uridine kinase (dATP:Uridine) (URIK7), EC 2.7.1.48
   dATP + Uridine -> dADP + H+ + UMP  (cytosol)
   Genes: Clostridium_massilioamazoniensis_ND2.RAST.CDS.2380

21. uridine kinase (dGTP:Uridine) (URIK8), EC 2.7.1.48
   dGTP + Uridine -> dGDP + H+ + UMP  (cytosol)
   Genes: Clostridium_massilioamazoniensis_ND2.RAST.CDS.2380

22. uridine kinase (dTTP:Uridine) (URIK9), EC 2.7.1.48
   dTTP + Uridine -> dTDP + H+ + UMP  (cytosol)
   Genes: Clostridium_massilioamazoniensis_ND2.RAST.CDS.2380

23. yUMP synthetase (YUMPS), EC 4.2.1.70
   alpha-D-Ribose 5-phosphate + uracil <-> H2O + Pseudouridine 5-phosphate  (cytosol)
   Genes: (Clostridium_massilioamazoniensis_ND2.RAST.CDS.2293 and (Clostridium_massilioamazoniensis_ND2.RAST.CDS.3037 or Clostridium_massilioamazoniensis_ND2.RAST.CDS.866)) or ((Clostridium_massilioamazoniensis_ND2.RAST.CDS.2781 or Clostridium_massilioamazoniensis_ND2.RAST.CDS.2441) and (Clostridium_massilioamazoniensis_ND2.RAST.CDS.576 or Clostridium_massilioamazoniensis_ND2.RAST.CDS.2918) and Clostridium_massilioamazoniensis_ND2.RAST.CDS.1938 and unknown genes and Clostridium_massilioamazoniensis_ND2.RAST.CDS.2074)